# Cardiolipin Biosynthesis CL(i-12:0/i-12:0/i-15:0/i-15:0) (SMP0051233, PW052141)

Organism: Homo sapiens
Category: Disease

## Summary
Cardiolipin (CL) is an important component of the inner mitochondrial membrane where it constitutes about 20% of the total lipid composition. It is essential for the optimal function of numerous enzymes that are involved in mitochondrial energy metabolism. (Wikipedia) Cardiolipin biosynthesis occurs mainly in the mitochondria, but there also exists an alternative synthesis route for CDP-diacylglycerol that takes place in the endoplasmic reticulum. This second route may supplement this pathway. All membrane-localized enzymes are coloured dark green in the image. First, dihydroxyacetone phosphate (or glycerone phosphate) from glycolysis is used by the cytosolic enzyme glycerol-3-phosphate dehydrogenase [NAD(+)] to synthesize sn-glycerol 3-phosphate. Second, the mitochondrial outer membrane enzyme glycerol-3-phosphate acyltransferase esterifies an acyl-group to the sn-1 position of sn-glycerol 3-phosphate to form 1-acyl-sn-glycerol 3-phosphate (lysophosphatidic acid or LPA). Third, the enzyme 1-acyl-sn-glycerol-3-phosphate acyltransferase converts LPA into phosphatidic acid (PA or 1,2-diacyl-sn-glycerol 3-phosphate) by esterifying an acyl-group to the sn-2 position of the glycerol backbone. PA is then transferred to the inner mitochondrial membrane to continue cardiolipin synthesis. Fourth, magnesium-dependent phosphatidate cytidylyltransferase catalyzes the conversion of PA into CDP-diacylglycerol. Fifth, CDP-diacylglycerol--glycerol-3-phosphate 3-phosphatidyltransferase synthesizes phosphatidylglycerophosphate (PGP). Sixth, phosphatidylglycerophosphatase and protein-tyrosine phosphatase dephosphorylates PGP to form phosphatidylglycerol (PG). Last, cardiolipin synthase catalyzes the synthesis of cardiolipin by transferring a phosphatidyl group from a second CDP-diacylglycerol to PG. It requires a divalent metal cation cofactor. Newly synthesized cardiolipins undergo remodeling, a process carried out by the enzyme tafazzin. A mutated tafazzin gene disrupts this post-synthetic remodeling and causes Barth syndrome (BTHS), an X-linked human disease (PMID: 16973164). BTHS patients seem to lack acyl specificity and consequently, many potential cardiolipin species can exist (PMID: 16226238).

## Proteins
Phosphatidate cytidylyltransferase 2 (CDS2, O95674); Cardiolipin synthase (CRLS1, Q9UJA2); CDP-diacylglycerol--glycerol-3-phosphate 3-phosphatidyltransferase, mitochondrial (PGS1, Q32NB8); Glycerol-3-phosphate acyltransferase 1, mitochondrial (GPAM, Q9HCL2); Glycerol-3-phosphate dehydrogenase [NAD(+)], cytoplasmic (GPD1, P21695); Phosphatidylglycerophosphatase and protein-tyrosine phosphatase 1 (PTPMT1, Q8WUK0); 1-acyl-sn-glycerol-3-phosphate acyltransferase epsilon (AGPAT5, Q9NUQ2)

## Metabolites
CDP-DG(i-12:0/i-12:0); CDP-DG(i-15:0/i-15:0); CL(i-12:0/i-12:0/i-15:0/i-15:0); Coenzyme A; Cytidine monophosphate; Cytidine triphosphate; Dihydroxyacetone phosphate; Glycerol 3-phosphate; Hydrogen Ion; Isododecanoyl-CoA; LPA(i-12:0/0:0); NAD; NADH; PA(i-12:0/i-12:0); PG(i-12:0/i-12:0); PGP(i-12:0/i-12:0); Phosphate; Pyrophosphate; Water

## Reactions
1. NADH + Dihydroxyacetone phosphate + Hydrogen Ion => NAD + Glycerol 3-phosphate; enzyme: Glycerol-3-phosphate dehydrogenase [NAD(+)], cytoplasmic (GPD1)
2. Isododecanoyl-CoA + Glycerol 3-phosphate => Coenzyme A + LPA(i-12:0/0:0); enzyme: Glycerol-3-phosphate acyltransferase 1, mitochondrial (GPAM)
3. LPA(i-12:0/0:0) + Isododecanoyl-CoA => Coenzyme A + PA(i-12:0/i-12:0); enzyme: 1-acyl-sn-glycerol-3-phosphate acyltransferase epsilon (AGPAT5)
4. PA(i-12:0/i-12:0) + Cytidine triphosphate => Pyrophosphate + CDP-DG(i-12:0/i-12:0); enzyme: Phosphatidate cytidylyltransferase 2 (CDS2); EC 2.7.7.41
5. CDP-DG(i-12:0/i-12:0) + Glycerol 3-phosphate => Cytidine monophosphate + PGP(i-12:0/i-12:0); enzyme: CDP-diacylglycerol--glycerol-3-phosphate 3-phosphatidyltransferase, mitochondrial (PGS1); EC 2.7.8.5
6. Water + PGP(i-12:0/i-12:0) => PG(i-12:0/i-12:0) + Phosphate; enzyme: Phosphatidylglycerophosphatase and protein-tyrosine phosphatase 1 (PTPMT1)
7. PG(i-12:0/i-12:0) + CDP-DG(i-15:0/i-15:0) => Cytidine monophosphate + CL(i-12:0/i-12:0/i-15:0/i-15:0); enzyme: Cardiolipin synthase (CRLS1)

## Linked pathways
Glycolysis via Dihydroxyacetone phosphate

## References
PMID 16678169, PMID 21173190, PMID 22409430, PMID 18238778, PMID 16460752, PMID 24549054, PMID 7772607, PMID 14702039, PMID 17974005